Fischerella-sp-NIES-3754 (paromita98/RECONSTRUCTION-OF-GENOME-SCALE-METABOLIC-MODEL): formaldehyde oxidation VII (THF pathway)
Organism: an organism or community that the file does not name
3 reactions and 2 genes.

reaction | equation | compartment | EC | gene rule | PMID
5,10-methylenetetrahydrofolate:NADP+ oxidoreductase | NADP + 5-10-Methylenetetrahydrofolate ⇌ NADPH + 5-10-Methenyltetrahydrofolate | cytosol | 1.5.1.5 | NZ_AP017305_1_4584906_4584049 | -
5,10-Methenyltetrahydrofolate 5-hydrolase(decyclizing) | H2O + 5-10-Methenyltetrahydrofolate ⇌ H+ + 10-Formyltetrahydrofolate | cytosol | 3.5.4.9 | NZ_AP017305_1_4584906_4584049 | -
10-Formyltetrahydrofolate amidohydrolase | H2O + 10-Formyltetrahydrofolate → H+ + Formate + Tetrahydrofolate | cytosol | 3.5.1.10 | NZ_AP017305_1_164241_165068 | -